Pathway: Biosynthesis of secondary metabolites - Salisediminibacterium beveridgei (part 3 of 3)
KEGG pathway bbev01110
Organism: Salisediminibacterium beveridgei (Prokaryotes > Bacteria > Bacilli > Salisediminibacterium)
Derived from the reference map by orthology, which does not show that the pathway is active here.

## Further reactions
  Phosphatidate <=> CDP-diacylglycerol. CTP + Phosphatidate <=> Diphosphate + CDP-diacylglycerol (R01799, EC 2.7.7.41). Catalysed by phosphatidate cytidylyltransferase: cdsA (BBEV_1791).
  Phosphatidate <=> 1-Acyl-sn-glycerol 3-phosphate. Phosphatidate + CoA <=> 1-Acyl-sn-glycerol 3-phosphate + Acyl-CoA (R02241, EC 2.3.1.51). Catalysed by 1-acyl-sn-glycerol-3-phosphate acyltransferase: plsC-1 (BBEV_1426), plsC-2 (BBEV_2351).
  1,2-Diacyl-sn-glycerol <=> Phosphatidate. ATP + 1,2-Diacyl-sn-glycerol <=> ADP + Phosphatidate (R02240, EC 2.7.1.107). Catalysed by diacylglycerol kinase (ATP): bmrU (BBEV_1564), dagK-2 (BBEV_2578).
  ADP <=> ATP. ATP + NDP <=> ADP + Nucleoside triphosphate (R00331, EC 2.7.4.6). Catalysed by nucleoside-diphosphate kinase: ndk (BBEV_1442).
  L-Ornithine <=> L-Glutamate 5-semialdehyde. L-Ornithine + 2-Oxoglutarate <=> L-Glutamate 5-semialdehyde + L-Glutamate (R00667, EC 2.6.1.13). Catalysed by ornithine--oxo-acid transaminase: rocD (BBEV_2822).
  L-Glutamate 5-semialdehyde <=> L-Glutamyl 5-phosphate. L-Glutamate 5-semialdehyde + Orthophosphate + NADP+ <=> L-Glutamyl 5-phosphate + NADPH + H+ (R03313, EC 1.2.1.41). Catalysed by glutamate-5-semialdehyde dehydrogenase: proA (BBEV_1637).
  N-Acetyl-L-glutamate 5-semialdehyde <=> N-Acetyl-L-glutamate 5-phosphate. N-Acetyl-L-glutamate 5-semialdehyde + Orthophosphate + NADP+ <=> N-Acetyl-L-glutamate 5-phosphate + NADPH + H+ (R03443, EC 1.2.1.38). Catalysed by N-acetyl-gamma-glutamyl-phosphate reductase: argC (BBEV_1615).
  S-Adenosylmethioninamine + Putrescine <=> Spermidine. S-Adenosylmethioninamine + Putrescine <=> 5'-Methylthioadenosine + Spermidine (R01920, EC 2.5.1.16). Catalysed by spermidine synthase: speE-1 (BBEV_0122), speE-2 (BBEV_0147).
  sn-Glycerol 3-phosphate <=> Glycerone phosphate. sn-Glycerol 3-phosphate + NAD+ <=> Glycerone phosphate + NADH + H+ (R00842, EC 1.1.1.94). Catalysed by glycerol-3-phosphate dehydrogenase (NAD(P)+): gpsA (BBEV_1431).
  sn-Glycerol 3-phosphate <=> Glycerone phosphate. sn-Glycerol 3-phosphate + NADP+ <=> Glycerone phosphate + NADPH + H+ (R00844, EC 1.1.1.94). Catalysed by glycerol-3-phosphate dehydrogenase (NAD(P)+): gpsA.
  sn-Glycerol 3-phosphate <=> Glycerone phosphate. sn-Glycerol 3-phosphate + FAD <=> Glycerone phosphate + FADH2 (R00848, EC 1.1.5.3). Catalysed by glycerol-3-phosphate dehydrogenase: glpD (BBEV_1037), glpA (BBEV_1583), BBEV_2129, BBEV_2219; glycerol-3-phosphate dehydrogenase subunit B: glpB (BBEV_1584); glycerol-3-phosphate dehydrogenase subunit C: glpC (BBEV_1585).
  sn-Glycerol 3-phosphate <=> 1-Acyl-sn-glycerol 3-phosphate. Acyl phosphate + sn-Glycerol 3-phosphate <=> 1-Acyl-sn-glycerol 3-phosphate + Orthophosphate (R12241, EC 2.3.1.275). Catalysed by acyl phosphate:glycerol-3-phosphate acyltransferase: plsY (BBEV_1430).
  D-Ribulose 5-phosphate <=> D-Xylulose 5-phosphate (R01529, EC 5.1.3.1). Catalysed by ribulose-phosphate 3-epimerase: rpe (BBEV_1873), BBEV_2195.
  2-Polyprenyl-6-methoxy-1,4-benzoquinone <=> 2-Polyprenyl-3-methyl-6-methoxy-1,4-benzoquinone. 2-Polyprenyl-6-methoxy-1,4-benzoquinone + S-Adenosyl-L-methionine <=> 2-Polyprenyl-3-methyl-6-methoxy-1,4-benzoquinone + S-Adenosyl-L-homocysteine (R08774). Catalysed by demethylmenaquinone methyltransferase / 2-methoxy-6-polyprenyl-1,4-benzoquinol methylase: ubiE-1.
  D-Fructose 6-phosphate <=> D-Fructose 1,6-bisphosphate. ATP + D-Fructose 6-phosphate <=> ADP + D-Fructose 1,6-bisphosphate (R00756, EC 2.7.1.11). Catalysed by 6-phosphofructokinase 1: pfkA-1 (BBEV_0886), pfkA-2 (BBEV_1580).
  D-Glyceraldehyde 3-phosphate <=> Glycerone phosphate (R01015, EC 5.3.1.1). Catalysed by triosephosphate isomerase (TIM): tpiA (BBEV_0589).
  D-Glyceraldehyde 3-phosphate <=> 3-Phospho-D-glyceroyl phosphate. D-Glyceraldehyde 3-phosphate + Orthophosphate + NAD+ <=> 3-Phospho-D-glyceroyl phosphate + NADH + H+ (R01061, EC 1.2.1.12, 1.2.1.59). Catalysed by glyceraldehyde 3-phosphate dehydrogenase (phosphorylating): gapA (BBEV_0587); glyceraldehyde-3-phosphate dehydrogenase (NAD(P)+) (phosphorylating): gapB (BBEV_0899).
  D-Glyceraldehyde 3-phosphate <=> 3-Phospho-D-glyceroyl phosphate. D-Glyceraldehyde 3-phosphate + Orthophosphate + NADP+ <=> 3-Phospho-D-glyceroyl phosphate + NADPH + H+ (R01063, EC 1.2.1.59). Catalysed by glyceraldehyde-3-phosphate dehydrogenase (NAD(P)+) (phosphorylating): gapB.
  D-Glyceraldehyde 3-phosphate + D-Fructose 6-phosphate <=> D-Erythrose 4-phosphate + D-Xylulose 5-phosphate. D-Fructose 6-phosphate + D-Glyceraldehyde 3-phosphate <=> D-Erythrose 4-phosphate + D-Xylulose 5-phosphate (R01067, EC 2.2.1.1). Catalysed by transketolase: tkt-1 (BBEV_1736), tkt-2 (BBEV_2200).
  D-Glyceraldehyde 3-phosphate + Sedoheptulose 7-phosphate <=> D-Xylulose 5-phosphate + D-Ribose 5-phosphate. Sedoheptulose 7-phosphate + D-Glyceraldehyde 3-phosphate <=> D-Ribose 5-phosphate + D-Xylulose 5-phosphate (R01641, EC 2.2.1.1). Catalysed by transketolase: tkt-1, tkt-2.
  D-Ribose 5-phosphate <=> 5-Phospho-alpha-D-ribose 1-diphosphate. ATP + D-Ribose 5-phosphate <=> AMP + 5-Phospho-alpha-D-ribose 1-diphosphate (R01049, EC 2.7.6.1). Catalysed by ribose-phosphate pyrophosphokinase: prs-1 (BBEV_1595), prs-2 (BBEV_3325).
  D-Ribose 5-phosphate <=> D-Ribulose 5-phosphate (R01056, EC 5.3.1.6). Catalysed by ribose 5-phosphate isomerase A: rpiA1 (BBEV_0324); ribose 5-phosphate isomerase B: BBEV_0174.
  D-Glyceraldehyde 3-phosphate + Sedoheptulose 7-phosphate <=> D-Erythrose 4-phosphate + D-Fructose 6-phosphate. Sedoheptulose 7-phosphate + D-Glyceraldehyde 3-phosphate <=> D-Erythrose 4-phosphate + D-Fructose 6-phosphate (R08575, EC 2.2.1.2). Catalysed by transaldolase: tal-1 (BBEV_0161), tal-2 (BBEV_2201).
  D-Fructose 6-phosphate <=> D-Fructose 1,6-bisphosphate. D-Fructose 1,6-bisphosphate + H2O <=> D-Fructose 6-phosphate + Orthophosphate (R00762, EC 3.1.3.11). Catalysed by fructose-1,6-bisphosphatase II: glpX (BBEV_0634); fructose-1,6-bisphosphatase III: fbp (BBEV_0518).
  2-Oxoadipate <=> Glutaryl-CoA. 2-Oxoadipate + CoA + NAD+ <=> Glutaryl-CoA + CO2 + NADH + H+ (R01933, EC 1.2.1.-). Catalysed by dihydrolipoyl dehydrogenase: bfmBC, pdhD; 2-oxoglutarate dehydrogenase E2 component (dihydrolipoamide succinyltransferase): odhB.
  Deacetylcephalosporin C <=> Cephalosporin C. Cephalosporin C + H2O <=> Deacetylcephalosporin C + Acetate (R03062, EC 3.1.1.41). Catalysed by cephalosporin-C deacetylase: cah (BBEV_0471).
  Indole <=> L-Tryptophan. L-Serine + Indole <=> L-Tryptophan + H2O (R00674, EC 4.2.1.20). Catalysed by tryptophan synthase alpha chain: trpA-1, trpA-2; tryptophan synthase beta chain: trpB-1, trpB-2.
  S-Adenosyl-L-methionine <=> S-Adenosylmethioninamine. S-Adenosyl-L-methionine + H+ <=> S-Adenosylmethioninamine + CO2 (R00178, EC 4.1.1.50). Catalysed by S-adenosylmethionine decarboxylase: speD (BBEV_1658).
  2,3,4,5-Tetrahydrodipicolinate <=> N-Acetyl-L-2-amino-6-oxopimelate. 2,3,4,5-Tetrahydrodipicolinate + Acetyl-CoA + H2O <=> N-Acetyl-L-2-amino-6-oxopimelate + CoA (R04364, EC 2.3.1.89). Catalysed by tetrahydrodipicolinate N-acetyltransferase: dapH (BBEV_1972).
  L-Arginine <=> Urea + L-Ornithine. L-Arginine + H2O <=> L-Ornithine + Urea (R00551, EC 3.5.3.1). Catalysed by arginase: rocF (BBEV_2820).
  L-Arginine <=> Agmatine. L-Arginine <=> Agmatine + CO2 (R00566, EC 4.1.1.19). Catalysed by arginine decarboxylase: speA (BBEV_1955).
  Agmatine <=> Putrescine. Agmatine + H2O <=> Putrescine + Urea (R01157, EC 3.5.3.11). Catalysed by agmatinase: speB-1 (BBEV_0123).
  Propanoyl-CoA <=> (S)-Methylmalonyl-CoA. ATP + Propanoyl-CoA + HCO3- <=> ADP + Orthophosphate + (S)-Methylmalonyl-CoA (R01859, EC 6.4.1.3). Catalysed by propionyl-CoA carboxylase beta subunit: BBEV_1331.
  Prephenate <=> 3-(4-Hydroxyphenyl)pyruvate. Prephenate + NAD+ <=> 3-(4-Hydroxyphenyl)pyruvate + CO2 + NADH + H+ (R01728, EC 1.3.1.12). Catalysed by prephenate dehydrogenase: tyrA (BBEV_1453).
  Isocitrate <=> Oxalosuccinate. Isocitrate + NADP+ <=> Oxalosuccinate + NADPH + H+ (R01899, EC 1.1.1.42). Catalysed by isocitrate dehydrogenase: icd (BBEV_0891).
  Oxalosuccinate <=> 2-Oxoglutarate. Oxalosuccinate <=> 2-Oxoglutarate + CO2 (R00268, EC 1.1.1.42). Catalysed by isocitrate dehydrogenase: icd.
  (S)-Malate <=> Oxaloacetate. (S)-Malate + Quinone <=> Oxaloacetate + Hydroquinone (R00361, EC 1.1.5.4). Catalysed by malate dehydrogenase (quinone): mqo (BBEV_0048).
  (S)-Malate <=> Fumarate. (S)-Malate <=> Fumarate + H2O (R01082, EC 4.2.1.2). Catalysed by fumarate hydratase subunit alpha: ttdA (BBEV_2206); fumarate hydratase subunit beta: fumA (BBEV_2205); fumarate hydratase, class II: fumC (BBEV_1520).
  D-Glucose 1-phosphate <=> alpha-D-Glucose 6-phosphate (R00959, EC 5.4.2.2). Catalysed by phosphoglucomutase: pgcA (BBEV_1038).
  alpha-D-Glucose 6-phosphate <=> beta-D-Glucose 6-phosphate (R02739, EC 5.3.1.9). Catalysed by glucose-6-phosphate isomerase: pgi (BBEV_0682).
  alpha-D-Glucose 6-phosphate <=> beta-D-Fructose 6-phosphate (R02740, EC 5.3.1.9). Catalysed by glucose-6-phosphate isomerase: pgi.
  alpha-D-Glucose 6-phosphate <=> D-Fructose 6-phosphate (R13199, EC 5.3.1.9). Catalysed by glucose-6-phosphate isomerase: pgi.
  D-Glucose 1-phosphate <=> D-Glucose 6-phosphate (R08639, EC 5.4.2.2). Catalysed by phosphoglucomutase: pgcA.
  D-Glucose 6-phosphate <=> D-Glucose. ATP + D-Glucose <=> ADP + D-Glucose 6-phosphate (R00299, EC 2.7.1.2). Catalysed by glucokinase: glcK (BBEV_1270), BBEV_2451.
  D-Glucose 6-phosphate <=> D-Fructose 6-phosphate (R00771, EC 5.3.1.9). Catalysed by glucose-6-phosphate isomerase: pgi.
  1D-myo-Inositol 3-phosphate <=> myo-Inositol. 1D-myo-Inositol 3-phosphate + H2O <=> myo-Inositol + Orthophosphate (R01187, EC 3.1.3.25). Catalysed by myo-inositol-1(or 4)-monophosphatase: suhB (BBEV_1951).
  Starch <=> D-Glucose 1-phosphate. Starch + Orthophosphate <=> Amylose + D-Glucose 1-phosphate (R02111, EC 2.4.1.1). Catalysed by glycogen phosphorylase: glgP (BBEV_0751); pullulanase: pulA-1 (BBEV_0319), pulA-2 (BBEV_0399), amyX (BBEV_0756).
  Starch <=> Maltose + Dextrin. Starch <=> Dextrin + Maltose (R02112, EC 3.2.1.1, 3.2.1.133). Catalysed by alpha-amylase: amyA (BBEV_0073), treC (BBEV_1693); cyclomaltodextrinase / maltogenic alpha-amylase / neopullulanase: malZ (BBEV_0543).
  Maltodextrin <=> Maltose. Maltodextrin + H2O <=> Maltose (R11262, EC 3.2.1.1, 3.2.1.133). Catalysed by alpha-amylase: amyA, treC; cyclomaltodextrinase / maltogenic alpha-amylase / neopullulanase: malZ.
  alpha,alpha-Trehalose <=> D-Glucose. alpha,alpha-Trehalose + Orthophosphate <=> D-Glucose + beta-D-Glucose 1-phosphate (R02727, EC 2.4.1.64). Catalysed by alpha,alpha-trehalose phosphorylase: BBEV_0705.
  L-Homoserine <=> O-Succinyl-L-homoserine. Succinyl-CoA + L-Homoserine <=> CoA + O-Succinyl-L-homoserine (R01777, EC 2.3.1.46). Catalysed by homoserine O-succinyltransferase/O-acetyltransferase: metA (BBEV_0074).
  O-Succinyl-L-homoserine <=> Succinate + L-Cystathionine. O-Succinyl-L-homoserine + L-Cysteine <=> L-Cystathionine + Succinate (R03260, EC 2.5.1.48). Catalysed by cystathionine gamma-synthase: mccB (BBEV_1549), metB (BBEV_2860).
  Succinate <=> Succinyl-CoA. ATP + Succinate + CoA <=> ADP + Orthophosphate + Succinyl-CoA (R00405, EC 6.2.1.5). Catalysed by succinyl-CoA synthetase alpha subunit: sucD (BBEV_1839); succinyl-CoA synthetase beta subunit: sucC (BBEV_1840).
  Succinate <=> Fumarate. Quinone + Succinate <=> Hydroquinone + Fumarate (R02164, EC 1.3.5.1). Catalysed by succinate dehydrogenase flavoprotein subunit: sdhA-1 (BBEV_0945), sdhA-2 (BBEV_2721); succinate dehydrogenase iron-sulfur subunit: sdhB-1 (BBEV_0946), frdB (BBEV_2203), sdhB-2 (BBEV_2720); succinate dehydrogenase cytochrome b subunit: sdhC-1 (BBEV_0944), hdrB2 (BBEV_2202), sdhC-2 (BBEV_2722).
  L-Threonine <=> Glycine. L-Threonine <=> Glycine + Acetaldehyde (R00751, EC 4.1.2.48). Catalysed by threonine aldolase: ltaA (BBEV_2574).
  L-Threonine <=> 2-Oxobutanoate. L-Threonine <=> 2-Oxobutanoate + Ammonia (R00996, EC 4.3.1.19). Catalysed by threonine dehydratase: ilvA.
  Penicillin <=> 6-Aminopenicillanate. Penicillin + H2O <=> Carboxylate + 6-Aminopenicillanate (R02170, EC 3.5.1.11). Catalysed by penicillin G amidase: acyII (BBEV_0388).
  Fe-coproporphyrin III <=> Coproporphyrin III. Fe-coproporphyrin III + 2 H+ <=> Coproporphyrin III + Fe2+ (R11329, EC 4.99.1.9). Catalysed by protoporphyrin/coproporphyrin ferrochelatase: hemH.
  Aminofructose 6-phosphate <=> Iminoerythrose 4-phosphate. Aminofructose 6-phosphate + D-Ribose 5-phosphate <=> Iminoerythrose 4-phosphate + Sedoheptulose 7-phosphate (R06590, EC 2.2.1.1). Catalysed by transketolase: tkt-1, tkt-2.
  4,4'-Diaponeurosporene <=> 4,4'-Diaponeurosporenic acid. 4,4'-Diaponeurosporene + 3 Reduced acceptor + 3 Oxygen <=> 4,4'-Diaponeurosporenic acid + 3 Acceptor + 4 H2O (R07654). Catalysed by diapolycopene oxygenase: crtP-1 (BBEV_0577), crtP-2 (BBEV_1363).
  4,4'-Diaponeurosporene <=> 4,4'-Diapolycopene. 4,4'-Diaponeurosporene + FAD <=> 4,4'-Diapolycopene + FADH2 (R09746, EC 1.3.8.2). Catalysed by 4,4'-diapophytoene desaturase: carC.
  4,4'-Diapolycopene <=> 4,4'-Diapolycopenedial. 4,4'-Diapolycopene + 4 Reduced acceptor + 4 Oxygen <=> 4,4'-Diapolycopenedial + 4 Acceptor + 6 H2O (R09671, EC 1.14.99.44). Catalysed by diapolycopene oxygenase: crtP-1, crtP-2.
  AMP <=> ADP. ATP + AMP <=> 2 ADP (R00127, EC 2.7.4.3). Catalysed by adenylate kinase: adk (BBEV_3225).
  IMP <=> 1-(5'-Phosphoribosyl)-5-formamido-4-imidazolecarboxamide. IMP + H2O <=> 1-(5'-Phosphoribosyl)-5-formamido-4-imidazolecarboxamide (R01127, EC 3.5.4.10). Catalysed by phosphoribosylaminoimidazolecarboxamide formyltransferase / IMP cyclohydrolase: purH (BBEV_2621).
  IMP <=> Xanthosine 5'-phosphate. IMP + NAD+ + H2O <=> Xanthosine 5'-phosphate + NADH + H+ (R01130, EC 1.1.1.205). Catalysed by IMP dehydrogenase: guaB (BBEV_3371).
  Xanthosine 5'-phosphate <=> Xanthine. Xanthosine 5'-phosphate + Diphosphate <=> Xanthine + 5-Phospho-alpha-D-ribose 1-diphosphate (R02142, EC 2.4.2.8). Catalysed by hypoxanthine phosphoribosyltransferase: hpt (BBEV_2486), tilS_hprT (BBEV_3313).
  Xanthosine 5'-phosphate <=> Xanthosine. Xanthosine 5'-phosphate + H2O <=> Xanthosine + Orthophosphate (R02719, EC 3.1.3.5). Catalysed by 5'-nucleotidase: BBEV_0626; 5'-nucleotidase / UDP-sugar diphosphatase: yfkN (BBEV_0320).
  Xanthosine <=> Xanthine. Xanthosine + Orthophosphate <=> Xanthine + alpha-D-Ribose 1-phosphate (R02297, EC 2.4.2.1). Catalysed by purine-nucleoside phosphorylase: punA (BBEV_1377); purine-nucleoside phosphorylase: deoD (BBEV_1175).
  L-Asparagine <=> L-Aspartate. L-Asparagine + H2O <=> L-Aspartate + Ammonia (R00485, EC 3.5.1.1). Catalysed by L-asparaginase: ansA-1 (BBEV_1421), ansA-2 (BBEV_2725).
  L-Asparagine <=> L-Aspartate. ATP + L-Aspartate + L-Glutamine + H2O <=> AMP + Diphosphate + L-Asparagine + L-Glutamate (R00578, EC 6.3.5.4). Catalysed by asparagine synthase (glutamine-hydrolysing): asnB (BBEV_3210).
  (S)-Lactate <=> Pyruvate. (S)-Lactate + NAD+ <=> Pyruvate + NADH + H+ (R00703, EC 1.1.1.27). Catalysed by L-lactate dehydrogenase: ldhP (BBEV_1266).
  Ethanol <=> Acetaldehyde. Ethanol + NAD+ <=> Acetaldehyde + NADH + H+ (R00754, EC 1.1.1.1). Catalysed by acetaldehyde dehydrogenase / alcohol dehydrogenase: adhE (BBEV_1607).
  5-Phosphoribosylamine <=> 5-Phospho-alpha-D-ribose 1-diphosphate. 5-Phosphoribosylamine + Diphosphate + L-Glutamate <=> L-Glutamine + 5-Phospho-alpha-D-ribose 1-diphosphate + H2O (R01072, EC 2.4.2.14). Catalysed by amidophosphoribosyltransferase: purF (BBEV_2624).
  L-Leucine <=> 4-Methyl-2-oxopentanoate. L-Leucine + H2O + NAD+ <=> 4-Methyl-2-oxopentanoate + Ammonia + NADH + H+ (R01088, EC 1.4.1.9). Catalysed by leucine dehydrogenase: ldh.
  L-Leucine <=> 4-Methyl-2-oxopentanoate. L-Leucine + 2-Oxoglutarate <=> 4-Methyl-2-oxopentanoate + L-Glutamate (R01090, EC 2.6.1.42). Catalysed by branched-chain amino acid aminotransferase: ilvE, ilvK.
  Butanoyl-CoA <=> Crotonoyl-CoA. Butanoyl-CoA + FAD <=> FADH2 + Crotonoyl-CoA (R01175, EC 1.3.8.1, 1.3.8.7). Catalysed by butyryl-CoA dehydrogenase: acdA (BBEV_0153); acyl-CoA dehydrogenase: BBEV_2891.
  alpha-D-Glucose <=> beta-D-Glucose (R01602, EC 5.1.3.3). Catalysed by aldose 1-epimerase: galM (BBEV_2402).
  beta-D-Glucose <=> beta-D-Glucose 6-phosphate. ATP + beta-D-Glucose <=> ADP + beta-D-Glucose 6-phosphate (R01600, EC 2.7.1.2). Catalysed by glucokinase: glcK, BBEV_2451.
  Apo-[acyl-carrier protein] <=> Acyl-carrier protein. CoA + Apo-[acyl-carrier protein] <=> Adenosine 3',5'-bisphosphate + Acyl-carrier protein (R01625, EC 2.7.8.7). Catalysed by holo-[acyl-carrier protein] synthase: acpS (BBEV_2815).
  alpha-D-Glucose <=> alpha-D-Glucose 6-phosphate. ATP + alpha-D-Glucose <=> ADP + alpha-D-Glucose 6-phosphate (R01786, EC 2.7.1.2). Catalysed by glucokinase: glcK, BBEV_2451.
  N-Acetylornithine <=> N-Acetyl-L-glutamate 5-semialdehyde. N-Acetylornithine + 2-Oxoglutarate <=> N-Acetyl-L-glutamate 5-semialdehyde + L-Glutamate (R02283, EC 2.6.1.11). Catalysed by acetylornithine/N-succinyldiaminopimelate aminotransferase: argD (BBEV_1618).
  N6-Acetyl-LL-2,6-diaminoheptanedioate <=> LL-2,6-Diaminoheptanedioate. N6-Acetyl-LL-2,6-diaminoheptanedioate + H2O <=> Acetate + LL-2,6-Diaminoheptanedioate (R02733, EC 3.5.1.47). Catalysed by N-acetyldiaminopimelate deacetylase: abgA (BBEV_1971).
  (R,R)-Butane-2,3-diol <=> (R)-Acetoin. (R,R)-Butane-2,3-diol + NAD+ <=> (R)-Acetoin + NADH + H+ (R02946, EC 1.1.1.4). Catalysed by (R,R)-butanediol dehydrogenase / meso-butanediol dehydrogenase / diacetyl reductase: bdhA (BBEV_2737).
  (S)-2-Methylbutanoyl-CoA <=> 2-Methylbut-2-enoyl-CoA. (S)-2-Methylbutanoyl-CoA + Acceptor <=> 2-Methylbut-2-enoyl-CoA + Reduced acceptor (R03172, EC 1.3.8.1, 1.3.8.7). Catalysed by butyryl-CoA dehydrogenase: acdA; acyl-CoA dehydrogenase: BBEV_2891.
  Links (S)-2-Methylbutanoyl-CoA and CoA. (S)-2-Methylbutanoyl-CoA + Enzyme N6-(dihydrolipoyl)lysine <=> CoA + [Dihydrolipoyllysine-residue (2-methylpropanoyl)transferase] S-(2-methylbutanoyl)dihydrolipoyllysine (R03174, EC 2.3.1.168). Catalysed by 2-oxoisovalerate dehydrogenase E2 component (dihydrolipoyl transacylase): bfmBB (BBEV_1323).
  5-Phosphoribosylamine <=> 5'-Phosphoribosylglycinamide. ATP + 5-Phosphoribosylamine + Glycine <=> ADP + Orthophosphate + 5'-Phosphoribosylglycinamide (R04144, EC 6.3.4.13). Catalysed by phosphoribosylamine---glycine ligase: purD (BBEV_2620).
  5'-Phosphoribosylglycinamide <=> 5'-Phosphoribosyl-N-formylglycinamide. 10-Formyltetrahydrofolate + 5'-Phosphoribosylglycinamide <=> Tetrahydrofolate + 5'-Phosphoribosyl-N-formylglycinamide (R04325, EC 2.1.2.2). Catalysed by phosphoribosylglycinamide formyltransferase 1: purN (BBEV_2622).
  5'-Phosphoribosyl-N-formylglycinamide <=> 2-(Formamido)-N1-(5'-phosphoribosyl)acetamidine. ATP + 5'-Phosphoribosyl-N-formylglycinamide + L-Glutamine + H2O <=> ADP + Orthophosphate + 2-(Formamido)-N1-(5'-phosphoribosyl)acetamidine + L-Glutamate (R04463, EC 6.3.5.3). Catalysed by phosphoribosylformylglycinamidine synthase subunit PurS: BBEV_2627; phosphoribosylformylglycinamidine synthase subunit PurQ / glutaminase: purQ; phosphoribosylformylglycinamidine synthase subunit PurL: purL (BBEV_2625).
  2-(Formamido)-N1-(5'-phosphoribosyl)acetamidine <=> Aminoimidazole ribotide. ATP + 2-(Formamido)-N1-(5'-phosphoribosyl)acetamidine <=> ADP + Orthophosphate + Aminoimidazole ribotide (R04208, EC 6.3.3.1). Catalysed by phosphoribosylformylglycinamidine cyclo-ligase: purM (BBEV_2623).
  Aminoimidazole ribotide <=> 5-Carboxyamino-1-(5-phospho-D-ribosyl)imidazole. ATP + Aminoimidazole ribotide + HCO3- <=> ADP + Orthophosphate + 5-Carboxyamino-1-(5-phospho-D-ribosyl)imidazole (R07404, EC 6.3.4.18). Catalysed by 5-(carboxyamino)imidazole ribonucleotide synthase: purK (BBEV_2630).
  5-Carboxyamino-1-(5-phospho-D-ribosyl)imidazole <=> 1-(5-Phospho-D-ribosyl)-5-amino-4-imidazolecarboxylate (R07405, EC 5.4.99.18). Catalysed by 5-(carboxyamino)imidazole ribonucleotide mutase: purE (BBEV_2631).
  1-(5-Phospho-D-ribosyl)-5-amino-4-imidazolecarboxylate <=> 1-(5'-Phosphoribosyl)-5-amino-4-(N-succinocarboxamide)-imidazole. ATP + 1-(5-Phospho-D-ribosyl)-5-amino-4-imidazolecarboxylate + L-Aspartate <=> ADP + Orthophosphate + 1-(5'-Phosphoribosyl)-5-amino-4-(N-succinocarboxamide)-imidazole (R04591, EC 6.3.2.6). Catalysed by phosphoribosylaminoimidazole-succinocarboxamide synthase: purC (BBEV_2628).
  1-(5'-Phosphoribosyl)-5-amino-4-(N-succinocarboxamide)-imidazole <=> 1-(5'-Phosphoribosyl)-5-amino-4-imidazolecarboxamide. 1-(5'-Phosphoribosyl)-5-amino-4-(N-succinocarboxamide)-imidazole <=> Fumarate + 1-(5'-Phosphoribosyl)-5-amino-4-imidazolecarboxamide (R04559, EC 4.3.2.2). Catalysed by adenylosuccinate lyase: purB (BBEV_2629).
  1-(5'-Phosphoribosyl)-5-amino-4-imidazolecarboxamide <=> 1-(5'-Phosphoribosyl)-5-formamido-4-imidazolecarboxamide. 10-Formyltetrahydrofolate + 1-(5'-Phosphoribosyl)-5-amino-4-imidazolecarboxamide <=> Tetrahydrofolate + 1-(5'-Phosphoribosyl)-5-formamido-4-imidazolecarboxamide (R04560, EC 2.1.2.3). Catalysed by phosphoribosylaminoimidazolecarboxamide formyltransferase / IMP cyclohydrolase: purH.
  N6-Acetyl-LL-2,6-diaminoheptanedioate <=> N-Acetyl-L-2-amino-6-oxopimelate. N6-Acetyl-LL-2,6-diaminoheptanedioate + 2-Oxoglutarate <=> N-Acetyl-L-2-amino-6-oxopimelate + L-Glutamate (R04467, EC 2.6.1.-). Catalysed by aminotransferase: patA (BBEV_1527).
  2-Octaprenyl-6-methoxy-1,4-benzoquinone <=> 2-Octaprenyl-3-methyl-6-methoxy-1,4-benzoquinone. 2-Octaprenyl-6-methoxy-1,4-benzoquinone + S-Adenosyl-L-methionine <=> 2-Octaprenyl-3-methyl-6-methoxy-1,4-benzoquinone + S-Adenosyl-L-homocysteine (R04990). Catalysed by demethylmenaquinone methyltransferase / 2-methoxy-6-polyprenyl-1,4-benzoquinol methylase: ubiE-1.
  meso-2,3-Butanediol <=> (S)-Acetoin. meso-2,3-Butanediol + NAD+ <=> (S)-Acetoin + NADH + H+ (R10504, EC 1.1.1.-). Catalysed by (R,R)-butanediol dehydrogenase / meso-butanediol dehydrogenase / diacetyl reductase: bdhA.
  UDP-glucose <=> D-Glucose 1-phosphate. UTP + D-Glucose 1-phosphate <=> Diphosphate + UDP-glucose (R00289, EC 2.7.7.9). Catalysed by UTP--glucose-1-phosphate uridylyltransferase: gtaB (BBEV_0253).
  D-Fructose <=> D-Fructose 6-phosphate. ATP + D-Fructose <=> ADP + D-Fructose 6-phosphate (R00760, EC 2.7.1.4). Catalysed by fructokinase: cscK (BBEV_0101).
  Sucrose <=> D-Fructose. Sucrose + H2O <=> D-Fructose + D-Glucose (R00801, EC 3.2.1.20, 3.2.1.26). Catalysed by alpha-glucosidase: BBEV_2383; beta-fructofuranosidase: sacA (BBEV_0102).
  (S)-3-Methyl-2-oxopentanoic acid + Enzyme N6-(lipoyl)lysine <=> [Dihydrolipoyllysine-residue (2-methylpropanoyl)transferase] S-(2-methylbutanoyl)dihydrolipoyllysine + CO2 (R04225, EC 1.2.4.4). Catalysed by 2-oxoisovalerate dehydrogenase E1 component subunit alpha: bfmBAA (BBEV_1321); 2-oxoisovalerate dehydrogenase E1 component subunit beta: bfmBAB (BBEV_1322).
  Enzyme N6-(dihydrolipoyl)lysine + NAD+ <=> Enzyme N6-(lipoyl)lysine + NADH + H+ (R07618, EC 1.8.1.4). Catalysed by dihydrolipoyl dehydrogenase: bfmBC, pdhD.

## Other genes on the map
  nos (BBEV_2376): Nitric oxide synthase oxygenase [K00491; EC 1.14.14.47]
  ppdK (BBEV_0441): Pyruvate,phosphate dikinase [K01006; EC 2.7.9.1]
  plsX (BBEV_1862): Phosphate:acyl-ACP acyltransferase PlsX [K03621; EC 2.3.1.274]

## Modules complete in this genome
  Valine/isoleucine biosynthesis, pyruvate => valine / 2-oxobutanoate => isoleucine (M00019)
  Shikimate pathway, phosphoenolpyruvate + erythrose-4P => chorismate (M00022)
  Riboflavin biosynthesis, plants and bacteria, GTP => riboflavin/FMN/FAD (M00125)
  C10-C20 isoprenoid biosynthesis, bacteria (M00364)
  Histidine biosynthesis, PRPP => histidine (M00026)
  Glyoxylate cycle (M00012)
  Pantothenate biosynthesis, valine/L-aspartate => pantothenate (M00119)
  Threonine biosynthesis, aspartate => homoserine => threonine (M00018)
  Leucine biosynthesis, 2-oxoisovalerate => 2-oxoisocaproate (M00432)
